One subsystem of Lactobacillus sp. UMNPBX10 (Tjmoutinho/Lactobacillus), a genome-scale metabolic model of Lactobacillus sp. UMNPBX10: 5 reactions and 5 genes.
The model file names no subsystems; reactions are grouped by the subsystem or pathway that their identifiers have in BiGG, VMH, KEGG or MetaCyc, so a group may be only a fragment of its pathway.

1. beta-Alanyl-N(pai)-methyl-L-histidine hydrolase, EC 3.4.13.20, 3.4.13.5
   H2O + Anserine ⇌ beta-Alanine + 1-Methylhistidine  (cytosol)
   Genes: 2042037_._3_._peg_._1921

2. N-Formyl-L-aspartate amidohydrolase, EC 3.5.1.15, 3.5.1.8
   H2O + N-Formyl-L-aspartate ⇌ L-Aspartate + Formate  (cytosol)
   Genes: 2042037_._3_._peg_._1610

3. N-Formimino-L-glutamate formiminohydrolase, EC 3.5.3.8
   L-Glutamate + Formamide → H2O + N-Formimino-L-glutamate  (cytosol)
   Genes: 2042037_._3_._peg_._1492

4. 5-Formiminotetrahydrofolate:L-glutamate N-formiminotransferase, EC 2.1.2.5
   L-Glutamate + 5-Formiminotetrahydrofolate ⇌ Tetrahydrofolate + N-Formimino-L-glutamate  (cytosol)
   Genes: 2042037_._3_._peg_._2073

5. D-erythro-1-(Imidazol-4-yl)glycerol 3-phosphate hydro-lyase, EC 4.2.1.19
   D-erythro-imidazol-glycerol-phosphate → H2O + imidazole acetol-phosphate  (cytosol)
   Genes: 2042037_._3_._peg_._1885

Genes: 2042037_._3_._peg_._1921, 2042037_._3_._peg_._1610, 2042037_._3_._peg_._1492, 2042037_._3_._peg_._1885, 2042037_._3_._peg_._2073

Subsystem: Histidine metabolism